CG (cumbof/muODE): itaconate degradation
Organism: an organism or community that the file does not name
4 reactions and 1 gene.

reaction | equation | compartment | EC | gene rule | PMID
succinyl-CoA:malate CoA-transferase | L-Malate + Succinyl-CoA <=> Succinate + Malyl-CoA | cytosol | 2.8.3.22, 2.8.3.20 | CP102272_1_3708 | -
Succinyl-CoA:citramalate CoA-transferase | H+ + Succinyl-CoA + Itaconate <=> Succinate + Itaconyl-CoA | cytosol | 2.8.3.22, 2.8.3.20 | CP102272_1_3708 | -
Succinyl-CoA:citramalate CoA-transferase | H+ + Succinyl-CoA + Citramalate <=> Succinate + Citramalyl-CoA | cytosol | 2.8.3.22, 2.8.3.20 | CP102272_1_3708 | -
Succinyl-CoA:citramalate CoA-transferase | H+ + Succinyl-CoA + S-Citramalate <=> Succinate + L-Citramalyl-CoA | cytosol | 2.8.3.22, 2.8.3.20 | CP102272_1_3708 | -